Psychrobacter_sp__A19_bc63__testmultiplegenomes_RAST_fbamodel_SEED_model (TheMEMOLab/SalmonMicrobialGenomeAtlas_SMGA): Glycine, serine and threonine metabolism
Organism: Psychrobacter sp.
24 reactions and 34 genes.
The model file names no subsystems; reactions are grouped by the subsystem or pathway that their identifiers have in BiGG, VMH, KEGG or MetaCyc, so a group may be only a fragment of its pathway.

reaction | equation | compartment | EC | gene rule | PMID
rxn00337_c0: ATP:L-aspartate 4-phosphotransferase | ATP + L-Aspartate ⇌ ADP + 4-Phospho-L-aspartate | cytosol_0 | 2.7.2.4 | Psychrobacter_sp._A19_bc63__testmultiplegenomes.RAST.CDS.2244 | -
rxn01643_c0: L-Aspartate-4-semialdehyde:NADP+ oxidoreductase (phosphorylating) | NADPH + H+ + 4-Phospho-L-aspartate → NADP + Phosphate + L-Aspartate4-semialdehyde | cytosol_0 | 1.2.1.11 | Psychrobacter_sp._A19_bc63__testmultiplegenomes.RAST.CDS.2333 | -
rxn01301_c0: L-Homoserine:NAD+ oxidoreductase | NAD + L-Homoserine ⇌ NADH + H+ + L-Aspartate4-semialdehyde | cytosol_0 | 1.1.1.3 | Psychrobacter_sp._A19_bc63__testmultiplegenomes.RAST.CDS.263 | -
rxn01302_c0: L-Homoserine:NADP+ oxidoreductase | NADP + L-Homoserine ⇌ NADPH + H+ + L-Aspartate4-semialdehyde | cytosol_0 | 1.1.1.3 | Psychrobacter_sp._A19_bc63__testmultiplegenomes.RAST.CDS.263 | -
rxn01102_c0: ATP:(R)-glycerate 3-phosphotransferase | ATP + Glycerate → ADP + H+ + 3-Phosphoglycerate | cytosol_0 | 2.7.1.31 | Psychrobacter_sp._A19_bc63__testmultiplegenomes.RAST.CDS.1131 | -
rxn01101_c0: 3-Phospho-D-glycerate:NAD+ 2-oxidoreductase | NAD + 3-Phosphoglycerate ⇌ NADH + H+ + 3-Phosphonooxypyruvate | cytosol_0 | 1.1.1.95 | Psychrobacter_sp._A19_bc63__testmultiplegenomes.RAST.CDS.436 or Psychrobacter_sp._A19_bc63__testmultiplegenomes.RAST.CDS.435 | -
rxn02914_c0: 3-Phosphoserine:2-oxoglutarate aminotransferase | 2-Oxoglutarate + phosphoserine ⇌ L-Glutamate + 3-Phosphonooxypyruvate | cytosol_0 | 2.6.1.52 | Psychrobacter_sp._A19_bc63__testmultiplegenomes.RAST.CDS.1572 | -
rxn01833_c0: Aminoacetone:oxygen oxidoreductase(deaminating)(flavin-containing) | H2O + O2 + Aminoacetone → NH3 + H2O2 + 2-Oxopropanal | cytosol_0 | 1.4.3.21, 1.4.3.4 | Psychrobacter_sp._A19_bc63__testmultiplegenomes.RAST.CDS.830 | -
rxn01013_c0: D-Glycerate:NADP+ 2-oxidoreductase | NADP + Glycerate ⇌ NADPH + H+ + Hydroxypyruvate | cytosol_0 | 1.1.1.79, 1.1.1.81 | Psychrobacter_sp._A19_bc63__testmultiplegenomes.RAST.CDS.3112 | -
rxn01011_c0: D Glycerate NAD plus 2 oxidoreductase | NAD + Glycerate ⇌ NADH + H+ + Hydroxypyruvate | cytosol_0 | 1.1.1.26, 1.1.1.29, 1.1.1.81 | Psychrobacter_sp._A19_bc63__testmultiplegenomes.RAST.CDS.3112 | -
rxn01300_c0: ATP:L-homoserine O-phosphotransferase | ATP + L-Homoserine → ADP + H+ + O-Phospho-L-homoserine | cytosol_0 | 2.7.1.39 | Psychrobacter_sp._A19_bc63__testmultiplegenomes.RAST.CDS.3312 | -
rxn01069_c0: O phospho L homoserine phosphate lyase adding waterL threonine forming | H2O + O-Phospho-L-homoserine → Phosphate + L-Threonine | cytosol_0 | 4.2.3.1, 4.2.99.2 | Psychrobacter_sp._A19_bc63__testmultiplegenomes.RAST.CDS.3505 | -
rxn00737_c0: L threonine ammonia lyase 2 oxobutanoate forming | L-Threonine → NH3 + 2-Oxobutyrate | cytosol_0 | 4.3.1.19 | Psychrobacter_sp._A19_bc63__testmultiplegenomes.RAST.CDS.1523 or Psychrobacter_sp._A19_bc63__testmultiplegenomes.RAST.CDS.1524 | -
rxn00420_c0: O phospho L serine phosphohydrolase | H2O + phosphoserine → Phosphate + L-Serine | cytosol_0 | 3.1.3.3 | Psychrobacter_sp._A19_bc63__testmultiplegenomes.RAST.CDS.2918 or Psychrobacter_sp._A19_bc63__testmultiplegenomes.RAST.CDS.2103 | -
rxn00165_c0: L-serine ammonia-lyase | L-Serine → NH3 + Pyruvate | cytosol_0 | 4.2.1.13, 4.3.1.17, 4.3.1.19 | ((Psychrobacter_sp._A19_bc63__testmultiplegenomes.RAST.CDS.1888 or Psychrobacter_sp._A19_bc63__testmultiplegenomes.RAST.CDS.1889) and (Psychrobacter_sp._A19_bc63__testmultiplegenomes.RAST.CDS.1888 or Psychrobacter_sp._A19_bc63__testmultiplegenomes.RAST.CDS.1889)) or (Psychrobacter_sp._A19_bc63__testmultiplegenomes.RAST.CDS.1524 or Psychrobacter_sp._A19_bc63__testmultiplegenomes.RAST.CDS.1523) | -
rxn00692_c0: 5,10-Methylenetetrahydrofolate:glycine hydroxymethyltransferase | H2O + Glycine + 5-10-Methylenetetrahydrofolate ⇌ L-Serine + Tetrahydrofolate | cytosol_0 | 2.1.2.1 | Psychrobacter_sp._A19_bc63__testmultiplegenomes.RAST.CDS.313 | -
rxn01964_c0: L serine hydro lyase adding 1 C indol 3 ylglycerol 3 phosphate L tryptophan and glyceraldehyde 3 phosphate forming | L-Serine + Indoleglycerol phosphate → H2O + L-Tryptophan + Glyceraldehyde3-phosphate | cytosol_0 | 4.2.1.20 | Psychrobacter_sp._A19_bc63__testmultiplegenomes.RAST.CDS.548 and Psychrobacter_sp._A19_bc63__testmultiplegenomes.RAST.CDS.546 | -
rxn06600_c0: S aminomethyldihydrolipoylprotein 6S tetrahydrofolate aminomethyltransferase ammonia forming | Tetrahydrofolate + S-Aminomethyldihydrolipoylprotein → NH3 + 5-10-Methylenetetrahydrofolate + Dihydrolipolprotein | cytosol_0 | 2.1.2.10 | (Psychrobacter_sp._A19_bc63__testmultiplegenomes.RAST.CDS.2148 or Psychrobacter_sp._A19_bc63__testmultiplegenomes.RAST.CDS.2149) and Psychrobacter_sp._A19_bc63__testmultiplegenomes.RAST.CDS.2150 | -
rxn06493_c0: dihydrolipoylprotein:NAD+ oxidoreductase | NAD + Dihydrolipolprotein ⇌ NADH + H+ + Lipoylprotein | cytosol_0 | 1.8.1.4 | Psychrobacter_sp._A19_bc63__testmultiplegenomes.RAST.CDS.2190 or Psychrobacter_sp._A19_bc63__testmultiplegenomes.RAST.CDS.2191 | -
rxn06377_c0: glycine lipoylprotein oxidoreductase decarboxylating and acceptor aminomethylating | Glycine + H+ + Lipoylprotein → CO2 + S-Aminomethyldihydrolipoylprotein | cytosol_0 | 1.4.4.2 | Psychrobacter_sp._A19_bc63__testmultiplegenomes.RAST.CDS.2153 | -
rxn10770_c0: choline dehydrogenase | NAD + Choline ⇌ NADH + H+ + Betaine aldehyde | cytosol_0 | 1.1.1.1 | Psychrobacter_sp._A19_bc63__testmultiplegenomes.RAST.CDS.2481 or (Psychrobacter_sp._A19_bc63__testmultiplegenomes.RAST.CDS.1778 or Psychrobacter_sp._A19_bc63__testmultiplegenomes.RAST.CDS.3162 or Psychrobacter_sp._A19_bc63__testmultiplegenomes.RAST.CDS.1578 or Psychrobacter_sp._A19_bc63__testmultiplegenomes.RAST.CDS.2491 or Psychrobacter_sp._A19_bc63__testmultiplegenomes.RAST.CDS.3546 or Psychrobacter_sp._A19_bc63__testmultiplegenomes.RAST.CDS.967) | -
rxn01867_c0: p-cumic alcohol:NAD+ oxidoreductase | H2O + NAD + Betaine aldehyde → NADH + 2 H+ + BET | cytosol_0 | 1.2.1.8 | Psychrobacter_sp._A19_bc63__testmultiplegenomes.RAST.CDS.2482 | -
rxn01868_c0: p-Cumic alcohol:NADP+ oxidoreductase | H2O + NADP + Betaine aldehyde → NADPH + 2 H+ + BET | cytosol_0 | 1.2.1.8 | Psychrobacter_sp._A19_bc63__testmultiplegenomes.RAST.CDS.2482 | -
rxn00599_c0: Succinyl-CoA:glycine C-succinyl-transferase(decarboxylating) | H+ + Glycine + Succinyl-CoA → CoA + 5-Aminolevulinate + CO2 | cytosol_0 | 2.3.1.37 | unknown gene | -